# Styrene degradation - Staphylococcus aureus subsp. aureus ST228/15532 (MRSA)
KEGG pathway sauk00643
Organism: Staphylococcus aureus subsp. aureus ST228/15532 (MRSA) (Prokaryotes > Bacteria > Bacilli > Staphylococcus)
Derived from the reference map by orthology, which does not show that the pathway is active here.
Class: Metabolism > Xenobiotics biodegradation and metabolism

Reactions
Lactoyl-CoA => (S)-Lactate. Lactoyl-CoA + Acetate <=> (S)-Lactate + Acetyl-CoA (R05508, EC 2.8.3.1). Catalysed by propionate CoA-transferase: SAI3T3_1001800.
3-Vinylcatechol => 2-Hydroxy-6-oxoocta-2,4,7-trienoate. 3-Vinylcatechol + Oxygen <=> 2-Hydroxy-6-oxoocta-2,4,7-trienoate (R05404, EC 1.13.11.2). Catalysed by catechol 2,3-dioxygenase: SAI3T3_1018770.
